Glyoxylate and dicarboxylate metabolism in Companilactobacillus paralimentarius
Subsystem of Lactobacillus paralimentarius strain KACC 12383 (Tjmoutinho/Lactobacillus), a genome-scale metabolic model of Companilactobacillus paralimentarius. It holds 7 reactions and 5 genes.
The model file names no subsystems; reactions are grouped by the subsystem or pathway that their identifiers have in BiGG, VMH, KEGG or MetaCyc, so a group may be only a fragment of its pathway.

1. (R)-Glycerate:NAD+ oxidoreductase, EC 1.1.1.60
   NAD + Glycerate <=> NADH + H+ + Tartronate semialdehyde  (cytosol)
   Genes: 83526_._5_._peg_._1864 or 83526_._5_._peg_._1864

2. (R)-Glycerate:NADP+ oxidoreductase, EC 1.1.1.60
   NADP + Glycerate <=> NADPH + H+ + Tartronate semialdehyde  (cytosol)
   Genes: 83526_._5_._peg_._1864 or 83526_._5_._peg_._1864

3. glycine synthase, EC 1.4.4.2, 1.8.1.4, 2.1.2.10
   NAD + Glycine + Tetrahydrofolate <=> NADH + CO2 + NH3 + 5-10-Methylenetetrahydrofolate  (cytosol)
   Genes: 83526_._5_._peg_._1267

4. 2-Phosphoglycolate phosphohydrolase, EC 3.1.3.18
   H2O + 2-Phosphoglycolate => Phosphate + Glycolate  (cytosol)
   Genes: 83526_._5_._peg_._1845

5. Glycolate:NADP+ oxidoreductase, EC 1.1.1.26, 1.1.1.79
   NADP + Glycolate <=> NADPH + Glyoxalate + H+  (cytosol)
   Genes: 83526_._5_._peg_._375 and 83526_._5_._peg_._375

6. Glycolate:NAD+ oxidoreductase, EC 1.1.1.26, 1.1.1.29, 1.1.99.14
   NAD + Glycolate <=> NADH + Glyoxalate + H+  (cytosol)
   Genes: (83526_._5_._peg_._375 and 83526_._5_._peg_._375) or 83526_._5_._peg_._375

7. hydroxypyruvate carboxy-lyase (glycolaldehyde-forming), EC 4.1.1.40
   H+ + Hydroxypyruvate <=> CO2 + Glycolaldehyde  (cytosol)
   Genes: 83526_._5_._peg_._784

Genes: 83526_._5_._peg_._1864, 83526_._5_._peg_._375, 83526_._5_._peg_._1267, 83526_._5_._peg_._1845, 83526_._5_._peg_._784